One subsystem of SRR9274967.asm1 (Gibbons-Lab/2021_microbiome_course_data), a genome-scale metabolic model of an organism or community that the file does not name: 13 reactions and 14 genes.
The model file names no subsystems; reactions are grouped by the subsystem or pathway that their identifiers have in BiGG, VMH, KEGG or MetaCyc, so a group may be only a fragment of its pathway.

reaction | equation | compartment | EC | gene rule | PMID
Adenylate kinase (Inorganic triphosphate) | AMP + Inorganic triphosphate <-> ADP + Diphosphate | cytosol | 2.7.4.3 | k141_9_28 | -
Adenylate kinase (Inorganic triphosphate) | AMP + Inorganic triphosphate <-> ADP + Diphosphate | cytosol | - | k141_9_28 | -
ADPribose diphosphatase | ADPribose + H2O -> AMP + Alpha-D-Ribose 5-phosphate + 2 H+ | cytosol | - | k141_37_26 | -
NCAIR synthetase and NCAIR mutase | 5-amino-1-(5-phospho-D-ribosyl)imidazole + ATP + Bicarbonate -> 5-amino-1-(5-phospho-D-ribosyl)imidazole-4-carboxylate + ADP + H+ + Phosphate | cytosol | - | k141_37_170 and k141_37_171 | -
Aspartate carbamoyltransferase | L-Aspartate + Carbamoyl phosphate -> N-Carbamoyl-L-aspartate + H+ + Phosphate | cytosol | - | k141_62_17 | -
ATP pyridoxal 5'-phosphotransferase | ATP + Pyridoxamine -> ADP + Pyridoxamine 5'-phosphate + H+ | cytosol | - | k141_16_16 | -
DTTP cytidine 5'-phosphotransferase | Cytidine + DTTP <-> CMP + DTDP + H+ | cytosol | - | - | -
NAD kinase dTTP | DTTP + Nicotinamide adenine dinucleotide <-> DTDP + Nicotinamide adenine dinucleotide phosphate + H+ | cytosol | - | k141_37_84 | -
CTP synthase  NH3 | ATP + Ammonium + UTP -> ADP + CTP + 2 H+ + Phosphate | cytosol | 6.3.4.2 | k141_56_61 | -
Dihydoorotic acid dehydrogenase NAD | (S)-Dihydroorotate + Nicotinamide adenine dinucleotide -> H+ + Nicotinamide adenine dinucleotide - reduced + Orotate | cytosol | - | k141_62_21 and k141_62_22 | -
Glutamyl-tRNA synthetase | ATP + L-Glutamate + TRNA (Glu) -> AMP + L-Glutamyl-tRNA(Glu) + Diphosphate | cytosol | - | k141_20_4 | -
5-Methylcytosine aminohydrolase | 5-Methylcytosine + H2O + H+ -> Ammonium + Thymine | cytosol | 3.5.4.1 | k141_22_25 or k141_8_6 | -
ITP cytidine 5'-phosphotransferase | Cytidine + ITP -> CMP + IDP + H+ | cytosol | - | k141_62_98 | -

Genes: k141_9_28, k141_37_26, k141_37_170, k141_37_171, k141_62_17, k141_16_16, k141_56_61, k141_62_21, k141_62_22, k141_20_4, k141_22_25, k141_8_6, k141_37_84, k141_62_98

Subsystem: Nucleotide Metabolism